One subsystem of Path2Models BMID000000141646, a genome-scale metabolic model of Petrotoga mobilis (strain DSM 10674 / SJ95): 29 reactions and 24 genes.
The model assigns no subsystems; reactions are grouped by the KEGG pathway of their KEGG reaction, so a group may be only a fragment of its pathway. Arrows are two-way because the pipeline did not curate directions.

1. 5,10-methylenetetrahydrofolate,NADPH:dUMP C-methyltransferase, EC 2.1.1.148
   H(+) + (6R)-5,10-methylenetetrahydrofolate + dUMP + NADPH ⇌ dTMP + NADP(+) + (6S)-5,6,7,8-tetrahydrofolate  (intracellular)
   Genes: Pmob_1229 or MetaCyc_GH51_1263_MONOMER

2. 5,10-Methylenetetrahydrofolate:dUMP C-methyltransferase, EC 2.1.1.45
   (6R)-5,10-methylenetetrahydrofolate + dUMP ⇌ dTMP + dihydrofolate(2-)  (intracellular)

3. 5,6,7,8-tetrahydrofolate:NAD+ oxidoreductase, EC 1.5.1.3
   H(+) + NADH(2-) + dihydrofolate(2-) ⇌ (6S)-5,6,7,8-tetrahydrofolate + NAD(+)  (intracellular)
   Genes: Pmob_0026

4. dihydrofolate:NAD+ oxidoreductase, EC 1.5.1.3
   H(+) + NADH(2-) + folate ⇌ dihydrofolate(2-) + NAD(+)  (intracellular)
   Genes: Pmob_0026

5. 5,6,7,8-tetrahydrofolate:NADP+ oxidoreductase, EC 1.5.1.3
   H(+) + dihydrofolate(2-) + NADPH ⇌ NADP(+) + (6S)-5,6,7,8-tetrahydrofolate  (intracellular)
   Genes: Pmob_0026 or MetaCyc_GH51_1804_MONOMER

6. dihydrofolate:NADP+ oxidoreductase, EC 1.5.1.3
   H(+) + NADPH + folate ⇌ dihydrofolate(2-) + NADP(+)  (intracellular)
   Genes: Pmob_0026

7. 5-methyltetrahydrofolate:NADP+ oxidoreductase, EC 1.5.1.20, 1.7.99.5
   H(+) + (6R)-5,10-methylenetetrahydrofolate + NADPH ⇌ 5-methyltetrahydrofolate(2-) + NADP(+)  (intracellular)
   Genes: Pmob_0318

8. 5-Methyltetrahydrofolate:L-homocysteine S-methyltransferase, EC 2.1.1.13, 2.1.1.14
   L-methionine zwitterion + (6S)-5,6,7,8-tetrahydrofolate ⇌ homocysteine zwitterion + 5-methyltetrahydrofolate(2-)  (intracellular)
   Genes: Pmob_1792 or MetaCyc_GH51_1839_MONOMER

9. 5-methyltetrahydrofolate:NAD+ oxidoreductase, EC 1.5.1.20
   H(+) + NADH(2-) + (6R)-5,10-methylenetetrahydrofolate ⇌ 5-methyltetrahydrofolate(2-) + NAD(+)  (intracellular)
   Genes: Pmob_0318 or MetaCyc_GH51_323_MONOMER

10. 5-methyltetrahydrofolate:ferredoxin oxidoreductase, EC 1.5.7.1
   2 H(+) + 2 reduced ferredoxin + (6R)-5,10-methylenetetrahydrofolate ⇌ 2 oxidized ferredoxin + 5-methyltetrahydrofolate(2-)  (intracellular)
   Genes: Pmob_0318

11. Trimethylsulfonium:tetrahydrofolate N-methyltransferase, EC 2.1.1.19
   H(+) + 5-methyltetrahydrofolate(2-) + dimethyl sulfide ⇌ trimethylsulfonium + (6S)-5,6,7,8-tetrahydrofolate  (intracellular)

12. 10-Formyltetrahydrofolate:5'-phosphoribosylglycinamide formyltransferase, EC 2.1.2.2
   H(+) + N(2)-formyl-N(1)-(5-phospho-D-ribosyl)glycinamide(2-) + (6S)-5,6,7,8-tetrahydrofolate ⇌ 10-formyltetrahydrofolate(2-) + N(1)-(5-phospho-D-ribosyl)glycinamide(1-)  (intracellular)
   Genes: Pmob_1778 or Pmob_1660 or Pmob_1756 or Pmob_1777 or MetaCyc_GH51_1825_MONOMER

13. 10-Formyltetrahydrofolate:5'-phosphoribosyl-5-amino-4-imidazolecarboxamide formyltransferase, EC 2.1.2.3
   10-formyltetrahydrofolate(2-) + 5-amino-1-(5-phospho-D-ribosyl)imidazole-4-carboxamide(2-) ⇌ 5-formamido-1-(5-phospho-D-ribosyl)imidazole-4-carboxamide(2-) + (6S)-5,6,7,8-tetrahydrofolate  (intracellular)
   Genes: Pmob_1660 or Pmob_1777 or Pmob_1756 or Pmob_1778 or MetaCyc_GH51_1705_MONOMER or MetaCyc_GH51_1824_MONOMER

14. 5,10-Methylenetetrahydrofolate:glycine hydroxymethyltransferase, EC 2.1.2.1
   (6R)-5,10-methylenetetrahydrofolate + H2O + glycine ⇌ L-serine + (6S)-5,6,7,8-tetrahydrofolate  (intracellular)
   Genes: Pmob_1468 or Pmob_1912 or MetaCyc_GH51_1506_MONOMER

15. S-aminomethyldihydrolipoylprotein:(6S)-tetrahydrofolate aminomethyltransferase (ammonia-forming), EC 2.1.2.10
   NH4(+) + dihydrolipoylprotein + (6R)-5,10-methylenetetrahydrofolate ⇌ (6S)-5,6,7,8-tetrahydrofolate + S(8)-aminomethyldihydrolipoylprotein  (intracellular)
   Genes: Pmob_1912 or Pmob_1468

16. 5-Formiminotetrahydrofolate:L-glutamate N-formiminotransferase, EC 2.1.2.5, 4.3.1.4
   L-glutamate + 5-formimidoyltetrahydrofolate(2-) ⇌ N-formimidoyl-L-glutamate(1-) + (6S)-5,6,7,8-tetrahydrofolate  (intracellular)
   Genes: Pmob_0241 or MetaCyc_GH51_243_MONOMER or MetaCyc_GH51_1402_MONOMER

17. R04326, EC 2.1.2.2
   H2O + N(1)-(5-phospho-D-ribosyl)glycinamide(1-) + (6R)-5,10-methenyltetrahydrofolate ⇌ 2 H(+) + N(2)-formyl-N(1)-(5-phospho-D-ribosyl)glycinamide(2-) + (6S)-5,6,7,8-tetrahydrofolate  (intracellular)
   Genes: Pmob_1778

18. 5-Formyltetrahydrofolate:L-glutamate N-formiminotransferase, EC 2.1.2.5
   H(+) + N-formyl-L-glutamate(2-) + (6S)-5,6,7,8-tetrahydrofolate ⇌ L-glutamate + 5-Formyltetrahydrofolate  (intracellular)
   Genes: Pmob_0241

19. S-Aminomethyldihydrolipoylprotein:(6S)-tetrahydrofolate aminomethyltransferase (ammonia-forming), EC 2.1.2.10
   H2O + (6R)-5,10-methenyltetrahydrofolate ⇌ H(+) + 5-Formyltetrahydrofolate  (intracellular)
   Genes: Pmob_1912

20. 10-Formyltetrahydrofolate:L-methionyl-tRNA N-formyltransferase, EC 2.1.2.9
   (6S)-5,6,7,8-tetrahydrofolate + N-formylmethionyl-tRNA(fMet) ⇌ 10-formyltetrahydrofolate(2-) + Met-tRNA(Met)  (intracellular)
   Genes: Pmob_0050

21. 5,10-Methenyltetrahydrofolate 5-hydrolase (decyclizing), EC 3.5.4.9, 6.3.4.3
   H2O + (6R)-5,10-methenyltetrahydrofolate ⇌ H(+) + 10-formyltetrahydrofolate(2-)  (intracellular)
   Genes: Pmob_1757 or MetaCyc_GH51_1804_MONOMER

22. Formate:tetrahydrofolate ligase (ADP-forming), EC 3.5.4.9, 6.3.4.3
   ATP + formate + (6S)-5,6,7,8-tetrahydrofolate ⇌ 10-formyltetrahydrofolate(2-) + ADP + phosphate  (intracellular)
   Genes: Pmob_1756 or Pmob_1660 or Pmob_1777 or Pmob_1778 or MetaCyc_GH51_1803_MONOMER

23. 10-Formyltetrahydrofolate amidohydrolase, EC 3.5.1.10
   H2O + 10-formyltetrahydrofolate(2-) ⇌ H(+) + formate + (6S)-5,6,7,8-tetrahydrofolate  (intracellular)

24. 5,6,7,8-tetrahydrofolate:NAD+ oxidoreductase, EC 1.5.1.3
   2 H(+) + 2 NADH(2-) + folate ⇌ (6S)-5,6,7,8-tetrahydrofolate + 2 NAD(+)  (intracellular)
   Genes: Pmob_0026

25. 5,10-methylenetetrahydrofolate:NAD+ oxidoreductase, EC 1.5.1.15, 1.5.1.5
   (6R)-5,10-methylenetetrahydrofolate + NAD(+) ⇌ NADH(2-) + (6R)-5,10-methenyltetrahydrofolate  (intracellular)
   Genes: Pmob_1757 or MetaCyc_GH51_1804_MONOMER

26. 5,10-methylenetetrahydrofolate:NADP+ oxidoreductase, EC 1.5.1.5
   (6R)-5,10-methylenetetrahydrofolate + NADP(+) ⇌ (6R)-5,10-methenyltetrahydrofolate + NADPH  (intracellular)
   Genes: Pmob_1757 or MetaCyc_GH51_1804_MONOMER

27. 5,6,7,8-tetrahydrofolate:NADP+ oxidoreductase, EC 1.5.1.3
   2 H(+) + 2 NADPH + folate ⇌ 2 NADP(+) + (6S)-5,6,7,8-tetrahydrofolate  (intracellular)
   Genes: Pmob_0026

28. 5-Formiminotetrahydrofolate:glycine N-formiminotransferase, EC 2.1.2.4
   glycine + 5-formimidoyltetrahydrofolate(2-) ⇌ N-formimidoylglycine zwitterion + (6S)-5,6,7,8-tetrahydrofolate  (intracellular)
   Genes: Pmob_0241

29. 5,10-Methylenetetrahydrofolate:D-alanine 2-hydroxymethyltransferase, EC 2.1.2.7
   D-alanine zwitterion + (6R)-5,10-methylenetetrahydrofolate + H2O ⇌ 2-methylserine zwitterion + (6S)-5,6,7,8-tetrahydrofolate  (intracellular)
   Genes: Pmob_1468 or Pmob_1912

Genes: Pmob_1778, Pmob_1660, Pmob_1756, Pmob_1777, MetaCyc_GH51_1825_MONOMER, MetaCyc_GH51_1705_MONOMER, MetaCyc_GH51_1824_MONOMER, Pmob_1229, MetaCyc_GH51_1263_MONOMER, Pmob_1468, Pmob_1912, MetaCyc_GH51_1506_MONOMER, Pmob_1792, MetaCyc_GH51_1839_MONOMER, Pmob_0241, MetaCyc_GH51_243_MONOMER, MetaCyc_GH51_1402_MONOMER, Pmob_0026, MetaCyc_GH51_1804_MONOMER, Pmob_0318, MetaCyc_GH51_323_MONOMER, Pmob_1757, Pmob_0050, MetaCyc_GH51_1803_MONOMER

Subsystem: One carbon pool by folate